One subsystem of AGORA2 Salmonella enterica subsp enterica serovar Agona str SL483, a genome-scale metabolic model of Salmonella enterica subsp enterica serovar Agona str SL483, version 2.01: 13 reactions and 12 genes.

reaction | equation | compartment | EC | gene rule | PMID
ATP:Pantothenate 4-Phosphotransferase | ATP + pantetheine ⇌ ADP + H+ + Pantetheine 4-phosphate | cytosol | 2.7.1.33 | 454166.8.4244_7.peg | -
Phosphopantetheine Adenylyltransferase (Ec 2.7.7.3) | ATP + H+ + Pantetheine 4-phosphate → Dephospho-CoA + Diphosphate | cytosol | - | 454166.8.3832_15.peg | -
Dephospho Coenzyme A Kinase | ATP + Dephospho-CoA → ADP + CoA + H+ | cytosol | 2.7.1.24 | 454166.8.192_12.peg | -
2 dehydropantoate formaldehyde lyase 3 methyl 2 oxobutanoate forming | 2-Dehydropantoate ⇌ 3-methyl-2-oxobutanoate + formaldehyde | cytosol | - | SEAG_RS21080 | -
3-methyl-2-oxobutanoate hydroxymethyltransferase | 3-methyl-2-oxobutanoate + H2O + 5,10-Methylenetetrahydrofolate → 2-Dehydropantoate + 5,6,7,8-Tetrahydrofolate | cytosol | 2.1.2.11 | 454166.8.244.peg | -
2-dehydropantoate 2-reductase | 2-Dehydropantoate + H+ + NADPH → NADP+ + (R)-Pantoate | cytosol | 1.1.1.169 | 454166.8.2675.peg or 454166.8.483.peg | -
pantothenate synthase | beta-alanine + ATP + (R)-Pantoate → AMP + H+ + (R)-Pantothenate + Diphosphate | cytosol | 6.3.2.1 | 454166.8.243.peg | -
Pantothenate Kinase | ATP + (R)-Pantothenate → D-4-Phosphopantothenate + ADP + H+ | cytosol | 2.7.1.33 | 454166.8.4244_7.peg | -
Phosphopantothenate-Cysteine Ligase | D-4-Phosphopantothenate + ATP + L-cysteine → N-((R)-4-Phosphopantothenoyl)-L-cysteine + AMP + H+ + Diphosphate | cytosol | 6.3.2.-, 6.3.2.5 | SEAG_RS18860 | -
Phosphopantothenoylcysteine Decarboxylase | N-((R)-4-Phosphopantothenoyl)-L-cysteine + H+ → CO2 + Pantetheine 4-phosphate | cytosol | 4.1.1.36 | 454166.8.3837.peg | -
(R)-4-Phosphopantothenate:L-Cysteine Ligase Ec:6.3.2.5 | D-4-Phosphopantothenate + CTP + L-cysteine → N-((R)-4-Phosphopantothenoyl)-L-cysteine + CMP + H+ + Diphosphate | cytosol | 6.3.2.5 | 454166.8.3837.peg | -
acyl-carrier protein synthase | apoprotein + CoA → acyl carrier protein + H+ + adenosine 3,5-bismonophosphate(4-) | cytosol | 2.7.8.7 | SEAG_RS13175 | -
[acyl-carrier-protein] phosphodiesterase | acyl carrier protein + H2O → apoprotein + H+ + Pantetheine 4-phosphate | cytosol | 3.1.4.14 | SEAG_RS02325 | -

Subsystem: CoA synthesis